# Ribosome - Clavibacter michiganensis subsp. insidiosus
KEGG pathway cmh03010
Organism: Clavibacter michiganensis subsp. insidiosus (Prokaryotes > Bacteria > Actinomycetota > Clavibacter)
The steps and any description are KEGG's general ones. This genome's genes are matched to them by orthology.
Class: Genetic Information Processing > Translation

Genes:
VO01_09190: 16S ribosomal RNA [K01977]
VO01_13085: 16S ribosomal RNA [K01977]
VO01_09185: 23S ribosomal RNA [K01980]
VO01_13080: 23S ribosomal RNA [K01980]
VO01_09180: 5S ribosomal RNA [K01985]
VO01_13075: 5S ribosomal RNA [K01985]
rpsA (VO01_07995): 30S ribosomal protein S1 [K02945]
VO01_06015: 30S ribosomal protein S2 [K02967]
VO01_13440: 30S ribosomal protein S3 [K02982]
VO01_08265: 30S ribosomal protein S4 [K02986]
VO01_13390: 30S ribosomal protein S5 [K02988]
VO01_15270: 30S ribosomal protein S6 [K02990]
VO01_13495: 30S ribosomal protein S7 [K02992]
VO01_13405: 30S ribosomal protein S8 [K02994]
VO01_13270: 30S ribosomal protein S9 [K02996]
VO01_13475: 30S ribosomal protein S10 [K02946]
VO01_13300: 30S ribosomal protein S11 [K02948]
VO01_13500: 30S ribosomal protein S12 [K02950]
VO01_13305: 30S ribosomal protein S13 [K02952]
VO01_15125: 30S ribosomal protein S14 [K02954]
VO01_09480: 30S ribosomal protein S15 [K02956]
VO01_05855: 30S ribosomal protein S16 [K02959]
VO01_13425: 30S ribosomal protein S17 [K02961]
VO01_15260: 30S ribosomal protein S18 [K02963]
VO01_13450: 30S ribosomal protein S19 [K02965]
VO01_06885: 30S ribosomal protein S20 [K02968]
VO01_14325: 50S ribosomal protein L1 [K02863]
VO01_13455: 50S ribosomal protein L2 [K02886]
VO01_13470: 50S ribosomal protein L3 [K02906]
VO01_13465: 50S ribosomal protein L4 [K02926]
VO01_13410: 50S ribosomal protein L5 [K02931]
VO01_13400: 50S ribosomal protein L6 [K02933]
VO01_15255: 50S ribosomal protein L9 [K02939]
VO01_12020: 50S ribosomal protein L10 [K02864]
VO01_14330: 50S ribosomal protein L11 [K02867]
VO01_12015: 50S ribosomal protein L7 [K02935]
VO01_13275: 50S ribosomal protein L13 [K02871]
VO01_13420: 50S ribosomal protein L14 [K02874]
VO01_13380: 50S ribosomal protein L15 [K02876]
VO01_13435: 50S ribosomal protein L16 [K02878]
VO01_13290: 50S ribosomal protein L17 [K02879]
VO01_13395: 50S ribosomal protein L18 [K02881]
rplS (VO01_05885): 50S ribosomal protein L19 [K02884]
VO01_09285: 50S ribosomal protein L20 [K02887]
VO01_06570: 50S ribosomal protein L21 [K02888]
VO01_13445: 50S ribosomal protein L22 [K02890]
VO01_13460: 50S ribosomal protein L23 [K02892]
VO01_13415: 50S ribosomal protein L24 [K02895]
VO01_10565: 50S ribosomal protein L25 [K02897]
VO01_06575: 50S ribosomal protein L27 [K02899]
VO01_15135: 50S ribosomal protein L28 [K02902]
VO01_13430: 50S ribosomal protein L29 [K02904]
VO01_13385: 50S ribosomal protein L30 [K02907]
VO01_07815: 50S ribosomal protein L31 [K02909]
VO01_05740: 50S ribosomal protein L32 [K02911]
VO01_15130: 50S ribosomal protein L33 [K02913]
VO01_15345: 50S ribosomal protein L34 [K02914]
VO01_09290: 50S ribosomal protein L35 [K02916]
VO01_00150: 50S ribosomal protein L36 [K02919]
rpmJ (VO01_13310): 50S ribosomal protein L36 [K02919]
